blankName (saracardoso/Metabolic_Models): Transport reactions (part 20 of 21)
Organism: Homo sapiens
4034 reactions and 586 genes.

3795. Transport of L-Cysteate, Diffusion
   L-cysteate [cytosol] → L-cysteate [mitochondria] Closed in the default model.

3796. Secretion of P-Cresol Sulfate
   P-Cresol Sulfate [cytosol] → P-Cresol Sulfate [extracellular]
   Evidence: PMID 21343587

3797. Uptake of P-Cresol Sulfate
   P-Cresol Sulfate [extracellular] → P-Cresol Sulfate [cytosol]
   Evidence: PMID 21343587 Closed in the default model.

3798. 3-Hydroxycinnamic Acid Uptake
   3-Hydroxycinnamic Acid [extracellular] → 3-Hydroxycinnamic Acid [cytosol]
   Evidence: PMID 12904817 Closed in the default model.

3799. 3-Hydroxycinanmic Acid Secretion
   3-Hydroxycinnamic Acid [cytosol] → 3-Hydroxycinnamic Acid [extracellular]
   Evidence: PMID 12904817 Closed in the default model.

3800. 3-Hydroxyphenylpropionic Acid Uptake
   3-Hydroxyphenylpropionic Acid (3-Hppa) [extracellular] → 3-Hydroxyphenylpropionic Acid (3-Hppa) [cytosol]
   Evidence: PMID 12904817, 12663291 Closed in the default model.

3801. 3-Hydroxyphenylpropionic Acid Secretion
   3-Hydroxyphenylpropionic Acid (3-Hppa) [cytosol] → 3-Hydroxyphenylpropionic Acid (3-Hppa) [extracellular]
   Evidence: PMID 12904817, 12663291 Closed in the default model.

3802. Transport of L-Normetanephrine
   normetanephrine [extracellular] → normetanephrine [cytosol]
   Evidence: PMID 24870542 Closed in the default model.

3803. L-Normetanephrine Seceretion via Secretory Vesicle (ATP Driven)
   2 ATP [cytosol] + 2 H2O [cytosol] + 3 normetanephrine [cytosol] → 2 ADP [cytosol] + 2 H+ [cytosol] + 2 Pi [cytosol] + 3 normetanephrine [extracellular]
   Evidence: PMID 21749716

3804. N-Acetylneuraminate Proton Symport, EC 3.1.4.12
   H+ [extracellular] + N-acetylneuraminate [extracellular] → H+ [cytosol] + N-acetylneuraminate [cytosol]
   Evidence: PMID 21749716

3805. N-Acetylneuraminate Export
   N-acetylneuraminate [cytosol] → N-acetylneuraminate [extracellular]
   Evidence: PMID 25901891 Closed in the default model.

3806. Transport of 1-Phosphatidyl-1D-Myo-Inositol
   PI pool [cytosol] → PI pool [extracellular]
   Evidence: PMID 8145081 Closed in the default model.

3807. Transport of 1-Phosphatidyl-1D-Myo-Inositol, Vescicular, EC 3.6.3.44, 3.6.3.1
   PI pool [extracellular] → PI pool [cytosol]
   Evidence: PMID 10856719

3808. Transport of 1-Palmitoylglycerophosphoinositol
   1-Palmitoylglycerophosphoinositol [cytosol] → 1-Palmitoylglycerophosphoinositol [extracellular]
   Evidence: PMID 8145081 Closed in the default model.

3809. Transport of 1-Palmitoylglycerophosphoinositol, Vescicular
   1-Palmitoylglycerophosphoinositol [extracellular] → 1-Palmitoylglycerophosphoinositol [cytosol]
   Evidence: PMID 10856719 Closed in the default model.

3810. Transport of 1-Arachidonoylglycerophosphoinositol
   1-Arachidonoylglycerophosphoinositol [cytosol] → 1-Arachidonoylglycerophosphoinositol [extracellular]
   Evidence: PMID 8145081 Closed in the default model.

3811. Transport of 1-Arachidonoylglycerophosphoinositol, Vescicular
   1-Arachidonoylglycerophosphoinositol [extracellular] → 1-Arachidonoylglycerophosphoinositol [cytosol]
   Evidence: PMID 10856719 Closed in the default model.

3812. Transport of 1-Stearoylglycerophosphoinositol
   1-Stearoylglycerophosphoinositol [cytosol] → 1-Stearoylglycerophosphoinositol [extracellular]
   Evidence: PMID 8145081 Closed in the default model.

3813. Transport of 1-Stearoylglycerophosphoinositol, Vescicular
   1-Stearoylglycerophosphoinositol [extracellular] → 1-Stearoylglycerophosphoinositol [cytosol]
   Evidence: PMID 10856719 Closed in the default model.

3814. Transport of 1-Docosahexenoylglycerophosphocholine (Delta 4, 7, 10, 13, 16, 19), Sn1-Lpc (22:6), EC 3.6.3.44, 3.6.3.1
   ATP [cytosol] + H2O [cytosol] + 1-Docosahexenoylglycerophosphocholine (Delta 4, 7, 10, 13, 16, 19), Sn1-Lpc (22:6) [cytosol] → ADP [cytosol] + H+ [cytosol] + Pi [cytosol] + 1-Docosahexenoylglycerophosphocholine (Delta 4, 7, 10, 13, 16, 19), Sn1-Lpc (22:6) [extracellular]
   Genes: ABCB4 or ATP8B1 or ATP8B2 or ABCA1 or ATP10A
   Evidence: PMID 9070263, 11355874, 25947375 Closed in the default model.

3815. Transport of 1-Docosahexenoylglycerophosphocholine (Delta 4, 7, 10, 13, 16, 19), Sn1-Lpc (22:6), Vescicular, EC 3.6.3.44, 3.6.3.1
   1-Docosahexenoylglycerophosphocholine (Delta 4, 7, 10, 13, 16, 19), Sn1-Lpc (22:6) [extracellular] → 1-Docosahexenoylglycerophosphocholine (Delta 4, 7, 10, 13, 16, 19), Sn1-Lpc (22:6) [cytosol]
   Evidence: PMID 10856719 Closed in the default model.

3816. Transport of 2-Linoleoylglycerophosphocholine, EC 3.6.3.44, 3.6.3.1
   ATP [cytosol] + H2O [cytosol] + 2-Linoleoylglycerophosphocholine [cytosol] → ADP [cytosol] + H+ [cytosol] + Pi [cytosol] + 2-Linoleoylglycerophosphocholine [extracellular]
   Genes: ABCB4 or ATP8B1 or ATP8B2 or ABCA1 or ATP10A
   Evidence: PMID 9070263, 11355874, 25947375 Closed in the default model.

3817. Transport of 2-Linoleoylglycerophosphocholine, Vescicular
   2-Linoleoylglycerophosphocholine [extracellular] → 2-Linoleoylglycerophosphocholine [cytosol]
   Evidence: PMID 10856719 Closed in the default model.

3818. Transport of 2-Oleoylglycerophosphocholine, EC 3.6.3.44, 3.6.3.1
   ATP [cytosol] + H2O [cytosol] + 2-Oleoylglycerophosphocholine [cytosol] → ADP [cytosol] + H+ [cytosol] + Pi [cytosol] + 2-Oleoylglycerophosphocholine [extracellular]
   Genes: ABCB4 or ATP8B1 or ATP8B2 or ABCA1 or ATP10A
   Evidence: PMID 9070263, 11355874, 25947375 Closed in the default model.

3819. Transport of 2-Oleoylglycerophosphocholine, Vescicular
   2-Oleoylglycerophosphocholine [extracellular] → 2-Oleoylglycerophosphocholine [cytosol]
   Evidence: PMID 10856719 Closed in the default model.

3820. Transport of 2-Stearoylglycerophosphocholine, EC 3.6.3.44, 3.6.3.1
   ATP [cytosol] + H2O [cytosol] + 2-Stearoylglycerophosphocholine [cytosol] → ADP [cytosol] + H+ [cytosol] + Pi [cytosol] + 2-Stearoylglycerophosphocholine [extracellular]
   Genes: ABCB4 or ATP8B1 or ATP8B2 or ABCA1 or ATP10A
   Evidence: PMID 9070263, 11355874, 25947375 Closed in the default model.

3821. Transport of 2-Stearoylglycerophosphocholine, Vescicular
   2-Stearoylglycerophosphocholine [extracellular] → 2-Stearoylglycerophosphocholine [cytosol]
   Evidence: PMID 10856719 Closed in the default model.

3822. Transport of 1-Arachidonoyl-Glycero-3-Phosphocholine, EC 3.6.3.44, 3.6.3.1
   ATP [cytosol] + H2O [cytosol] + 1-Arachidonoyl-Glycero-3-Phosphocholine [cytosol] → ADP [cytosol] + H+ [cytosol] + Pi [cytosol] + 1-Arachidonoyl-Glycero-3-Phosphocholine [extracellular]
   Genes: ABCB4 or ATP8B1 or ATP8B2 or ABCA1 or ATP10A
   Evidence: PMID 9070263, 11355874, 25947375 Closed in the default model.

3823. Transport of 1-Arachidonoyl-Glycero-3-Phosphocholine, Vescicular
   1-Arachidonoyl-Glycero-3-Phosphocholine [extracellular] → 1-Arachidonoyl-Glycero-3-Phosphocholine [cytosol]
   Evidence: PMID 10856719 Closed in the default model.

3824. Transport of 1-Docosahexaenoylglycerophosphocholine, EC 3.6.3.44, 3.6.3.1
   ATP [cytosol] + H2O [cytosol] + 1-Docosahexaenoylglycerophosphocholine [cytosol] → ADP [cytosol] + H+ [cytosol] + Pi [cytosol] + 1-Docosahexaenoylglycerophosphocholine [extracellular]
   Genes: ABCB4 or ATP8B1 or ATP8B2 or ABCA1 or ATP10A
   Evidence: PMID 9070263, 11355874, 25947375 Closed in the default model.

3825. Transport of 1-Docosahexaenoylglycerophosphocholine, Vescicular
   1-Docosahexaenoylglycerophosphocholine [extracellular] → 1-Docosahexaenoylglycerophosphocholine [cytosol]
   Evidence: PMID 10856719 Closed in the default model.

3826. Transport of 1-Eicosadienoylglycerophosphocholine (Delta 11, 14), EC 3.6.3.44, 3.6.3.1
   ATP [cytosol] + H2O [cytosol] + 1-Eicosadienoylglycerophosphocholine (Delta 11,14) [cytosol] → ADP [cytosol] + H+ [cytosol] + Pi [cytosol] + 1-Eicosadienoylglycerophosphocholine (Delta 11,14) [extracellular]
   Genes: ABCB4 or ATP8B1 or ATP8B2 or ABCA1 or ATP10A
   Evidence: PMID 9070263, 11355874, 25947375 Closed in the default model.

3827. Transport of 1-Eicosadienoylglycerophosphocholine (Delta 11, 14), Vescicular
   1-Eicosadienoylglycerophosphocholine (Delta 11,14) [extracellular] → 1-Eicosadienoylglycerophosphocholine (Delta 11,14) [cytosol]
   Evidence: PMID 10856719 Closed in the default model.

3828. Transport of 1-Eicosatrienoylglycerophosphocholine (Delta 11, 14, 17), EC 3.6.3.44, 3.6.3.1
   ATP [cytosol] + H2O [cytosol] + 1-Eicosatrienoylglycerophosphocholine (Delta 11, 14, 17) [cytosol] → ADP [cytosol] + H+ [cytosol] + Pi [cytosol] + 1-Eicosatrienoylglycerophosphocholine (Delta 11, 14, 17) [extracellular]
   Genes: ABCB4 or ATP8B1 or ATP8B2 or ABCA1 or ATP10A
   Evidence: PMID 9070263, 11355874, 25947375 Closed in the default model.

3829. Transport of 1-Eicosatrienoylglycerophosphocholine (Delta 11, 14, 17), Vescicular
   1-Eicosatrienoylglycerophosphocholine (Delta 11, 14, 17) [extracellular] → 1-Eicosatrienoylglycerophosphocholine (Delta 11, 14, 17) [cytosol]
   Evidence: PMID 10856719 Closed in the default model.

3830. Transport of 1-Heptadecanoylglycerophosphocholine, EC 3.6.3.44, 3.6.3.1
   ATP [cytosol] + H2O [cytosol] + 1-Heptadecanoylglycerophosphocholine [cytosol] → ADP [cytosol] + H+ [cytosol] + Pi [cytosol] + 1-Heptadecanoylglycerophosphocholine [extracellular]
   Genes: ABCB4 or ATP8B1 or ATP8B2 or ABCA1 or ATP10A
   Evidence: PMID 9070263, 11355874, 25947375 Closed in the default model.

3831. Transport of 1-Heptadecanoylglycerophosphocholine, Vescicular
   1-Heptadecanoylglycerophosphocholine [extracellular] → 1-Heptadecanoylglycerophosphocholine [cytosol]
   Evidence: PMID 10856719 Closed in the default model.

3832. Transport of 1-Linoleoylglycerophosphocholine (Delta 9, 12), EC 3.6.3.44, 3.6.3.1
   ATP [cytosol] + H2O [cytosol] + 1-Linoleoylglycerophosphocholine (Delta 9,12) [cytosol] → ADP [cytosol] + H+ [cytosol] + Pi [cytosol] + 1-Linoleoylglycerophosphocholine (Delta 9,12) [extracellular]
   Genes: ABCB4 or ATP8B1 or ATP8B2 or ABCA1 or ATP10A
   Evidence: PMID 9070263, 11355874, 25947375 Closed in the default model.

3833. Transport of 1-Linoleoylglycerophosphocholine (Delta 9, 12), Vescicular, EC 3.6.3.44, 3.6.3.1
   1-Linoleoylglycerophosphocholine (Delta 9,12) [extracellular] → 1-Linoleoylglycerophosphocholine (Delta 9,12) [cytosol]
   Evidence: PMID 10856719 Closed in the default model.

3834. Transport of 1-Myristoylglycerophosphocholine, EC 3.6.3.44, 3.6.3.1
   ATP [cytosol] + H2O [cytosol] + 1-Myristoylglycerophosphocholine [cytosol] → ADP [cytosol] + H+ [cytosol] + Pi [cytosol] + 1-Myristoylglycerophosphocholine [extracellular]
   Genes: ABCB4 or ATP8B1 or ATP8B2 or ABCA1 or ATP10A
   Evidence: PMID 9070263, 11355874, 25947375 Closed in the default model.

3835. Transport of 1-Myristoylglycerophosphocholine, Vescicular
   1-Myristoylglycerophosphocholine [extracellular] → 1-Myristoylglycerophosphocholine [cytosol]
   Evidence: PMID 10856719 Closed in the default model.

3836. Transport of 1-Pentadecanoylglycerophosphocholine, Sn1-Lpc (15:0), EC 3.6.3.44, 3.6.3.1
   ATP [cytosol] + H2O [cytosol] + 1-Pentadecanoylglycerophosphocholine, Sn1-Lpc (15:0) [cytosol] → ADP [cytosol] + H+ [cytosol] + Pi [cytosol] + 1-Pentadecanoylglycerophosphocholine, Sn1-Lpc (15:0) [extracellular]
   Genes: ABCB4 or ATP8B1 or ATP8B2 or ABCA1 or ATP10A
   Evidence: PMID 9070263, 11355874, 25947375 Closed in the default model.

3837. Transport of 1-Pentadecanoylglycerophosphocholine, Sn1-Lpc (15:0), Vescicular
   1-Pentadecanoylglycerophosphocholine, Sn1-Lpc (15:0) [extracellular] → 1-Pentadecanoylglycerophosphocholine, Sn1-Lpc (15:0) [cytosol]
   Evidence: PMID 10856719 Closed in the default model.

3838. Transport of 1-Octadeca-Trienoylglycerophosphocholine, Sn1-Lpc (18:3, Delta 9, 12, 15), EC 3.6.3.44, 3.6.3.1
   ATP [cytosol] + H2O [cytosol] + 1-Octadeca-Trienoylglycerophosphocholine, Sn1-Lpc (18:3, Delta 9, 12, 15) [cytosol] → ADP [cytosol] + H+ [cytosol] + Pi [cytosol] + 1-Octadeca-Trienoylglycerophosphocholine, Sn1-Lpc (18:3, Delta 9, 12, 15) [extracellular]
   Genes: ABCB4 or ATP8B1 or ATP8B2 or ABCA1 or ATP10A
   Evidence: PMID 9070263, 11355874, 25947375 Closed in the default model.

3839. Transport of 1-Octadeca-Trienoylglycerophosphocholine, Sn1-Lpc (18:3, Delta 9, 12, 15), Vescicular
   1-Octadeca-Trienoylglycerophosphocholine, Sn1-Lpc (18:3, Delta 9, 12, 15) [extracellular] → 1-Octadeca-Trienoylglycerophosphocholine, Sn1-Lpc (18:3, Delta 9, 12, 15) [cytosol]
   Evidence: PMID 10856719 Closed in the default model.

3840. Transport of 1-Octadeca-Trienoylglycerophosphocholine, Sn1-Lpc (18:3, Delta 6, 9, 12), EC 3.6.3.44, 3.6.3.1
   ATP [cytosol] + H2O [cytosol] + 1-Octadeca-Trienoylglycerophosphocholine, Sn1-Lpc (18:3, Delta 6, 9, 12) [cytosol] → ADP [cytosol] + H+ [cytosol] + Pi [cytosol] + 1-Octadeca-Trienoylglycerophosphocholine, Sn1-Lpc (18:3, Delta 6, 9, 12) [extracellular]
   Genes: ABCB4 or ATP8B1 or ATP8B2 or ABCA1 or ATP10A
   Evidence: PMID 9070263, 11355874, 25947375 Closed in the default model.

3841. Transport of 1-Octadeca-Trienoylglycerophosphocholine, Sn1-Lpc (18:3, Delta 6, 9, 12), Vescicular
   1-Octadeca-Trienoylglycerophosphocholine, Sn1-Lpc (18:3, Delta 6, 9, 12) [extracellular] → 1-Octadeca-Trienoylglycerophosphocholine, Sn1-Lpc (18:3, Delta 6, 9, 12) [cytosol]
   Evidence: PMID 10856719 Closed in the default model.

3842. Transport of 1-NoNADecanoylglycerophosphocholine, Sn1-Lpc (19:0), EC 3.6.3.44, 3.6.3.1
   ATP [cytosol] + H2O [cytosol] + 1-Nonadecanoylglycerophosphocholine, Sn1-Lpc (19:0) [cytosol] → ADP [cytosol] + H+ [cytosol] + Pi [cytosol] + 1-Nonadecanoylglycerophosphocholine, Sn1-Lpc (19:0) [extracellular]
   Genes: ABCB4 or ATP8B1 or ATP8B2 or ABCA1 or ATP10A
   Evidence: PMID 9070263, 11355874, 25947375 Closed in the default model.

3843. Transport of 1-NoNADecanoylglycerophosphocholine, Sn1-Lpc (19:0), Vescicular, EC 3.6.3.44, 3.6.3.1
   1-Nonadecanoylglycerophosphocholine, Sn1-Lpc (19:0) [extracellular] → 1-Nonadecanoylglycerophosphocholine, Sn1-Lpc (19:0) [cytosol]
   Evidence: PMID 10856719 Closed in the default model.

3844. Transport of 1-Eicosenoylglycerophosphocholine (Delta 11) , Sn1-Lpc (20:1), EC 3.6.3.44, 3.6.3.1
   ATP [cytosol] + H2O [cytosol] + 1-Eicosenoylglycerophosphocholine (Delta 11) ,Sn1-Lpc (20:1) [cytosol] → ADP [cytosol] + H+ [cytosol] + Pi [cytosol] + 1-Eicosenoylglycerophosphocholine (Delta 11) ,Sn1-Lpc (20:1) [extracellular]
   Genes: ABCB4 or ATP8B1 or ATP8B2 or ABCA1 or ATP10A
   Evidence: PMID 9070263, 11355874, 25947375 Closed in the default model.

3845. Transport of 1-Eicosenoylglycerophosphocholine (Delta 11) , Sn1-Lpc (20:1), Vescicular, EC 3.6.3.44, 3.6.3.1
   1-Eicosenoylglycerophosphocholine (Delta 11) ,Sn1-Lpc (20:1) [extracellular] → 1-Eicosenoylglycerophosphocholine (Delta 11) ,Sn1-Lpc (20:1) [cytosol]
   Evidence: PMID 10856719 Closed in the default model.

3846. Transport of 1-Dihomo-Linolenoylglycerophosphocholine (20:3, Delta 8, 11, 14), Lysopc A C20:3, EC 3.6.3.44, 3.6.3.1
   ATP [cytosol] + H2O [cytosol] + 1-Dihomo-Linolenoylglycerophosphocholine (20:3, Delta 8, 11, 14), Lysopc A C20:3 [cytosol] → ADP [cytosol] + H+ [cytosol] + Pi [cytosol] + 1-Dihomo-Linolenoylglycerophosphocholine (20:3, Delta 8, 11, 14), Lysopc A C20:3 [extracellular]
   Genes: ABCB4 or ATP8B1 or ATP8B2 or ABCA1 or ATP10A
   Evidence: PMID 9070263, 11355874, 25947375 Closed in the default model.

3847. Transport of 1-Dihomo-Linolenoylglycerophosphocholine (20:3, Delta 8, 11, 14), Lysopc A C20:3, Vescicular, EC 3.6.3.44, 3.6.3.1
   1-Dihomo-Linolenoylglycerophosphocholine (20:3, Delta 8, 11, 14), Lysopc A C20:3 [extracellular] → 1-Dihomo-Linolenoylglycerophosphocholine (20:3, Delta 8, 11, 14), Lysopc A C20:3 [cytosol]
   Evidence: PMID 10856719 Closed in the default model.

3848. Transport of 1-Eicosatetraenoylglycerophosphocholine (Delta 8, 11, 14, 17), Sn1-Lpc (20:4), EC 3.6.3.44, 3.6.3.1
   ATP [cytosol] + H2O [cytosol] + 1-Eicosatetraenoylglycerophosphocholine (Delta 8, 11, 14, 17), Sn1-Lpc (20:4) [cytosol] → ADP [cytosol] + H+ [cytosol] + Pi [cytosol] + 1-Eicosatetraenoylglycerophosphocholine (Delta 8, 11, 14, 17), Sn1-Lpc (20:4) [extracellular]
   Genes: ABCB4 or ATP8B1 or ATP8B2 or ABCA1 or ATP10A
   Evidence: PMID 9070263, 11355874, 25947375 Closed in the default model.

3849. Transport of 1-Eicosatetraenoylglycerophosphocholine (Delta 8, 11, 14, 17), Sn1-Lpc (20:4), Vescicular, EC 3.6.3.44, 3.6.3.1
   1-Eicosatetraenoylglycerophosphocholine (Delta 8, 11, 14, 17), Sn1-Lpc (20:4) [extracellular] → 1-Eicosatetraenoylglycerophosphocholine (Delta 8, 11, 14, 17), Sn1-Lpc (20:4) [cytosol]
   Evidence: PMID 10856719 Closed in the default model.

3850. Transport of 1-Eicosapentenoylglycerophosphocholine (Delta 5, 8, 11, 14, 17), Sn1-Lpc (20:5), EC 3.6.3.44, 3.6.3.1
   ATP [cytosol] + H2O [cytosol] + 1-Eicosapentenoylglycerophosphocholine (Delta 5, 8, 11, 14, 17), Sn1-Lpc (20:5) [cytosol] → ADP [cytosol] + H+ [cytosol] + Pi [cytosol] + 1-Eicosapentenoylglycerophosphocholine (Delta 5, 8, 11, 14, 17), Sn1-Lpc (20:5) [extracellular]
   Genes: ABCB4 or ATP8B1 or ATP8B2 or ABCA1 or ATP10A
   Evidence: PMID 9070263, 11355874, 25947375 Closed in the default model.

3851. Transport of 1-Eicosapentenoylglycerophosphocholine (Delta 5, 8, 11, 14, 17), Sn1-Lpc (20:5), Vescicular, EC 3.6.3.44, 3.6.3.1
   1-Eicosapentenoylglycerophosphocholine (Delta 5, 8, 11, 14, 17), Sn1-Lpc (20:5) [extracellular] → 1-Eicosapentenoylglycerophosphocholine (Delta 5, 8, 11, 14, 17), Sn1-Lpc (20:5) [cytosol]
   Evidence: PMID 10856719 Closed in the default model.

3852. Transport of 1-Docosatetraenoylglycerophosphocholine (Delta 7, 10, 13, 16), Sn1-Lpc (22:4), EC 3.6.3.44, 3.6.3.1
   ATP [cytosol] + H2O [cytosol] + 1-Docosatetraenoylglycerophosphocholine (Delta 7, 10, 13, 16), Sn1-Lpc (22:4) [cytosol] → ADP [cytosol] + H+ [cytosol] + Pi [cytosol] + 1-Docosatetraenoylglycerophosphocholine (Delta 7, 10, 13, 16), Sn1-Lpc (22:4) [extracellular]
   Genes: ABCB4 or ATP8B1 or ATP8B2 or ABCA1 or ATP10A
   Evidence: PMID 9070263, 11355874, 25947375 Closed in the default model.

3853. Transport of 1-Docosatetraenoylglycerophosphocholine (Delta 7, 10, 13, 16), Sn1-Lpc (22:4), Vescicular, EC 3.6.3.44, 3.6.3.1
   1-Docosatetraenoylglycerophosphocholine (Delta 7, 10, 13, 16), Sn1-Lpc (22:4) [extracellular] → 1-Docosatetraenoylglycerophosphocholine (Delta 7, 10, 13, 16), Sn1-Lpc (22:4) [cytosol]
   Evidence: PMID 10856719 Closed in the default model.

3854. Transport of 1-Docosapentenoylglycerophosphocholine (Delta 7, 10, 13, 16, 19), Sn1-Lpc (22:5)-W3, EC 3.6.3.44, 3.6.3.1
   ATP [cytosol] + H2O [cytosol] + 1-Docosapentenoylglycerophosphocholine (Delta 7, 10, 13, 16, 19), Sn1-Lpc (22:5)-W3 [cytosol] → ADP [cytosol] + H+ [cytosol] + Pi [cytosol] + 1-Docosapentenoylglycerophosphocholine (Delta 7, 10, 13, 16, 19), Sn1-Lpc (22:5)-W3 [extracellular]
   Genes: ABCB4 or ATP8B1 or ATP8B2 or ABCA1 or ATP10A
   Evidence: PMID 9070263, 11355874, 25947375 Closed in the default model.

3855. Transport of 1-Docosapentenoylglycerophosphocholine (Delta 7, 10, 13, 16, 19), Sn1-Lpc (22:5)-W3, Vescicular, EC 3.6.3.44, 3.6.3.1
   1-Docosapentenoylglycerophosphocholine (Delta 7, 10, 13, 16, 19), Sn1-Lpc (22:5)-W3 [extracellular] → 1-Docosapentenoylglycerophosphocholine (Delta 7, 10, 13, 16, 19), Sn1-Lpc (22:5)-W3 [cytosol]
   Evidence: PMID 10856719 Closed in the default model.

3856. Transport of 1-Docosapentenoylglycerophosphocholine (Delta 4, 7, 10, 13, 16), Sn1-Lpc (22:5)-W6, EC 3.6.3.44, 3.6.3.1
   ATP [cytosol] + H2O [cytosol] + 1-Docosapentenoylglycerophosphocholine (Delta 4, 7, 10, 13, 16), Sn1-Lpc (22:5)-W6 [cytosol] → ADP [cytosol] + H+ [cytosol] + Pi [cytosol] + 1-Docosapentenoylglycerophosphocholine (Delta 4, 7, 10, 13, 16), Sn1-Lpc (22:5)-W6 [extracellular]
   Genes: ABCB4 or ATP8B1 or ATP8B2 or ABCA1 or ATP10A
   Evidence: PMID 9070263, 11355874, 25947375 Closed in the default model.

3857. Transport of 1-Docosapentenoylglycerophosphocholine (Delta 4, 7, 10, 13, 16), Sn1-Lpc (22:5)-W6, Vescicular, EC 3.6.3.44, 3.6.3.1
   1-Docosapentenoylglycerophosphocholine (Delta 4, 7, 10, 13, 16), Sn1-Lpc (22:5)-W6 [extracellular] → 1-Docosapentenoylglycerophosphocholine (Delta 4, 7, 10, 13, 16), Sn1-Lpc (22:5)-W6 [cytosol]
   Evidence: PMID 10856719 Closed in the default model.

3858. Transport of 1-Lignocericylglycerophosphocholine (24:0), Lysopc A C24, EC 3.6.3.44, 3.6.3.1
   ATP [cytosol] + H2O [cytosol] + 1-Lignocericylglycerophosphocholine (24:0), Lysopc A C24 [cytosol] → ADP [cytosol] + H+ [cytosol] + Pi [cytosol] + 1-Lignocericylglycerophosphocholine (24:0), Lysopc A C24 [extracellular]
   Genes: ABCB4 or ATP8B1 or ATP8B2 or ABCA1 or ATP10A
   Evidence: PMID 9070263, 11355874, 25947375 Closed in the default model.

3859. Transport of 1-Lignocericylglycerophosphocholine (24:0), Lysopc A C24, Vescicular, EC 3.6.3.44, 3.6.3.1
   1-Lignocericylglycerophosphocholine (24:0), Lysopc A C24 [extracellular] → 1-Lignocericylglycerophosphocholine (24:0), Lysopc A C24 [cytosol]
   Evidence: PMID 10856719 Closed in the default model.

3860. Transport of 1-Oleoylglycerophosphocholine (Delta 9), EC 3.6.3.44, 3.6.3.1
   ATP [cytosol] + H2O [cytosol] + 1-Oleoylglycerophosphocholine (Delta 9) [cytosol] → ADP [cytosol] + H+ [cytosol] + Pi [cytosol] + 1-Oleoylglycerophosphocholine (Delta 9) [extracellular]
   Genes: ABCB4 or ATP8B1 or ATP8B2 or ABCA1 or ATP10A
   Evidence: PMID 9070263, 11355874, 25947375 Closed in the default model.

3861. Transport of 1-Oleoylglycerophosphocholine (Delta 9), Vescicular, EC 3.6.3.44, 3.6.3.1
   1-Oleoylglycerophosphocholine (Delta 9) [extracellular] → 1-Oleoylglycerophosphocholine (Delta 9) [cytosol]
   Evidence: PMID 10856719 Closed in the default model.

3862. Transport of 1-Palmitoleoylglycerophosphocholine (Delta 9), EC 3.6.3.44, 3.6.3.1
   ATP [cytosol] + H2O [cytosol] + 1-Palmitoleoylglycerophosphocholine (Delta 9) [cytosol] → ADP [cytosol] + H+ [cytosol] + Pi [cytosol] + 1-Palmitoleoylglycerophosphocholine (Delta 9) [extracellular]
   Genes: ABCB4 or ATP8B1 or ATP8B2 or ABCA1 or ATP10A
   Evidence: PMID 9070263, 11355874, 25947375 Closed in the default model.

3863. Transport of 1-Palmitoleoylglycerophosphocholine (Delta 9), Vescicular, EC 3.6.3.44, 3.6.3.1
   1-Palmitoleoylglycerophosphocholine (Delta 9) [extracellular] → 1-Palmitoleoylglycerophosphocholine (Delta 9) [cytosol]
   Evidence: PMID 10856719 Closed in the default model.

3864. Transport of 1-Stearoylglycerophosphocholine, EC 3.6.3.44, 3.6.3.1
   ATP [cytosol] + H2O [cytosol] + 1-Stearoylglycerophosphocholine [cytosol] → ADP [cytosol] + H+ [cytosol] + Pi [cytosol] + 1-Stearoylglycerophosphocholine [extracellular]
   Genes: ABCB4 or ATP8B1 or ATP8B2 or ABCA1 or ATP10A
   Evidence: PMID 9070263, 11355874, 25947375 Closed in the default model.

3865. Transport of 1-Stearoylglycerophosphocholine, Vescicular, EC 3.6.3.44, 3.6.3.1
   1-Stearoylglycerophosphocholine [extracellular] → 1-Stearoylglycerophosphocholine [cytosol]
   Evidence: PMID 10856719 Closed in the default model.

3866. Transport of 1-Didecanoylglycerophosphoethanolamine (C12:0 Pe), EC 3.6.3.1
   ATP [cytosol] + H2O [cytosol] + 1-Didecanoylglycerophosphoethanolamine (C12:0 Pe) [cytosol] → ADP [cytosol] + H+ [cytosol] + Pi [cytosol] + 1-Didecanoylglycerophosphoethanolamine (C12:0 Pe) [extracellular]
   Genes: ATP11A or ATP11C
   Evidence: PMID 25947375 Closed in the default model.

3867. Transport of 1-Didecanoylglycerophosphoethanolamine (C12:0 Pe), Vescicular, EC 3.6.3.44, 3.6.3.1
   1-Didecanoylglycerophosphoethanolamine (C12:0 Pe) [extracellular] → 1-Didecanoylglycerophosphoethanolamine (C12:0 Pe) [cytosol]
   Evidence: PMID 10856719 Closed in the default model.

3868. Transport of 1-Tridecanoylglycerophosphoethanolamine (C13:0 Pe), EC 3.6.3.1
   ATP [cytosol] + H2O [cytosol] + 1-Tridecanoylglycerophosphoethanolamine (C13:0 Pe) [cytosol] → ADP [cytosol] + H+ [cytosol] + Pi [cytosol] + 1-Tridecanoylglycerophosphoethanolamine (C13:0 Pe) [extracellular]
   Genes: ATP11A or ATP11C
   Evidence: PMID 25947375 Closed in the default model.

3869. Transport of 1-Tridecanoylglycerophosphoethanolamine (C13:0 Pe), Vescicular, EC 3.6.3.44, 3.6.3.1
   1-Tridecanoylglycerophosphoethanolamine (C13:0 Pe) [extracellular] → 1-Tridecanoylglycerophosphoethanolamine (C13:0 Pe) [cytosol]
   Evidence: PMID 10856719 Closed in the default model.

3870. Transport of 1-Myristoylglycerophosphoethanolamine (C14:0 Pe), EC 3.6.3.1
   ATP [cytosol] + H2O [cytosol] + 1-Myristoylglycerophosphoethanolamine (C14:0 Pe) [cytosol] → ADP [cytosol] + H+ [cytosol] + Pi [cytosol] + 1-Myristoylglycerophosphoethanolamine (C14:0 Pe) [extracellular]
   Genes: ATP11A or ATP11C
   Evidence: PMID 25947375 Closed in the default model.

3871. Transport of 1-Myristoylglycerophosphoethanolamine (C14:0 Pe), Vescicular, EC 3.6.3.44, 3.6.3.1
   1-Myristoylglycerophosphoethanolamine (C14:0 Pe) [extracellular] → 1-Myristoylglycerophosphoethanolamine (C14:0 Pe) [cytosol]
   Evidence: PMID 10856719 Closed in the default model.

3872. Transport of 1-Pentadecanoylglycerophosphoethanolamine (C15:0 Pe), EC 3.6.3.1
   ATP [cytosol] + H2O [cytosol] + 1-Pentadecanoylglycerophosphoethanolamine (C15:0 Pe) [cytosol] → ADP [cytosol] + H+ [cytosol] + Pi [cytosol] + 1-Pentadecanoylglycerophosphoethanolamine (C15:0 Pe) [extracellular]
   Genes: ATP11A or ATP11C
   Evidence: PMID 25947375 Closed in the default model.

3873. Transport of 1-Pentadecanoylglycerophosphoethanolamine (C15:0 Pe), Vescicular, EC 3.6.3.44, 3.6.3.1
   1-Pentadecanoylglycerophosphoethanolamine (C15:0 Pe) [extracellular] → 1-Pentadecanoylglycerophosphoethanolamine (C15:0 Pe) [cytosol]
   Evidence: PMID 10856719 Closed in the default model.

3874. Transport of 1-Hexadecenoylglycerophosphoethanolamine (C16:1 Pe, Delta 9), EC 3.6.3.1
   ATP [cytosol] + H2O [cytosol] + 1-Hexadecenoylglycerophosphoethanolamine (C16:1 Pe, Delta 9) [cytosol] → ADP [cytosol] + H+ [cytosol] + Pi [cytosol] + 1-Hexadecenoylglycerophosphoethanolamine (C16:1 Pe, Delta 9) [extracellular]
   Genes: ATP11A or ATP11C
   Evidence: PMID 25947375 Closed in the default model.

3875. Transport of 1-Hexadecenoylglycerophosphoethanolamine (C16:1 Pe, Delta 9), Vescicular, EC 3.6.3.44, 3.6.3.1
   1-Hexadecenoylglycerophosphoethanolamine (C16:1 Pe, Delta 9) [extracellular] → 1-Hexadecenoylglycerophosphoethanolamine (C16:1 Pe, Delta 9) [cytosol]
   Evidence: PMID 10856719 Closed in the default model.

3876. Transport of 1-Heptadecanoylglycerophosphoethanolamine (C17:0 Pe), EC 3.6.3.1
   ATP [cytosol] + H2O [cytosol] + 1-Heptadecanoylglycerophosphoethanolamine (C17:0 Pe) [cytosol] → ADP [cytosol] + H+ [cytosol] + Pi [cytosol] + 1-Heptadecanoylglycerophosphoethanolamine (C17:0 Pe) [extracellular]
   Genes: ATP11A or ATP11C
   Evidence: PMID 25947375 Closed in the default model.

3877. Transport of 1-Heptadecanoylglycerophosphoethanolamine (C17:0 Pe), Vescicular, EC 3.6.3.44, 3.6.3.1
   1-Heptadecanoylglycerophosphoethanolamine (C17:0 Pe) [extracellular] → 1-Heptadecanoylglycerophosphoethanolamine (C17:0 Pe) [cytosol]
   Evidence: PMID 10856719 Closed in the default model.

3878. 1-Eicosatrienoylglycerophosphoethanolamine (Delta 11, 14, 17), Lpe (20:3), EC 3.6.3.1
   ATP [cytosol] + H2O [cytosol] + 1-Eicosatrienoylglycerophosphoethanolamine (Delta 11, 14, 17), Lpe (20:3) [cytosol] → ADP [cytosol] + H+ [cytosol] + Pi [cytosol] + 1-Eicosatrienoylglycerophosphoethanolamine (Delta 11, 14, 17), Lpe (20:3) [extracellular]
   Genes: ATP11A or ATP11C
   Evidence: PMID 25947375 Closed in the default model.

3879. 1-Eicosatrienoylglycerophosphoethanolamine (Delta 11, 14, 17), Lpe (20:3), Vescicular, EC 3.6.3.44, 3.6.3.1
   1-Eicosatrienoylglycerophosphoethanolamine (Delta 11, 14, 17), Lpe (20:3) [extracellular] → 1-Eicosatrienoylglycerophosphoethanolamine (Delta 11, 14, 17), Lpe (20:3) [cytosol]
   Evidence: PMID 10856719 Closed in the default model.

3880. Transport of 1-Docosahexenoylglyceroethanolamine (Delta 4, 7, 10, 13, 16, 19), Lpe (22:6), EC 3.6.3.1
   ATP [cytosol] + H2O [cytosol] + 1-Docosahexenoylglyceroethanolamine (Delta 4, 7, 10, 13, 16, 19), Lpe (22:6) [cytosol] → ADP [cytosol] + H+ [cytosol] + Pi [cytosol] + 1-Docosahexenoylglyceroethanolamine (Delta 4, 7, 10, 13, 16, 19), Lpe (22:6) [extracellular]
   Genes: ATP11A or ATP11C
   Evidence: PMID 25947375 Closed in the default model.

3881. Transport of 1-Docosahexenoylglyceroethanolamine (Delta 4, 7, 10, 13, 16, 19), Lpe (22:6), Vescicular, EC 3.6.3.44, 3.6.3.1
   1-Docosahexenoylglyceroethanolamine (Delta 4, 7, 10, 13, 16, 19), Lpe (22:6) [extracellular] → 1-Docosahexenoylglyceroethanolamine (Delta 4, 7, 10, 13, 16, 19), Lpe (22:6) [cytosol]
   Evidence: PMID 10856719 Closed in the default model.

3882. Transport of 2-Linoleoylglycerophosphoethanolamine, EC 3.6.3.1
   ATP [cytosol] + H2O [cytosol] + 2-Linoleoylglycerophosphoethanolamine [cytosol] → ADP [cytosol] + H+ [cytosol] + Pi [cytosol] + 2-Linoleoylglycerophosphoethanolamine [extracellular]
   Genes: ATP11A or ATP11C
   Evidence: PMID 25947375 Closed in the default model.

3883. Transport of 2-Linoleoylglycerophosphoethanolamine, Vescicular, EC 3.6.3.44, 3.6.3.1
   2-Linoleoylglycerophosphoethanolamine [extracellular] → 2-Linoleoylglycerophosphoethanolamine [cytosol]
   Evidence: PMID 10856719 Closed in the default model.

3884. Transport of 1-Arachidonoyl-Sn-Glycero-3-Phosphoethanolamine, EC 3.6.3.1
   ATP [cytosol] + H2O [cytosol] + 1-Arachidonoyl-Sn-Glycero-3-Phosphoethanolamine [cytosol] → ADP [cytosol] + H+ [cytosol] + Pi [cytosol] + 1-Arachidonoyl-Sn-Glycero-3-Phosphoethanolamine [extracellular]
   Genes: ATP11A or ATP11C
   Evidence: PMID 25947375 Closed in the default model.

3885. Transport of 1-Arachidonoyl-Sn-Glycero-3-Phosphoethanolamine, Vescicular, EC 3.6.3.44, 3.6.3.1
   1-Arachidonoyl-Sn-Glycero-3-Phosphoethanolamine [extracellular] → 1-Arachidonoyl-Sn-Glycero-3-Phosphoethanolamine [cytosol]
   Evidence: PMID 10856719 Closed in the default model.

3886. Transport of 1-Dihomo-Linolenoylglycerophosphoethanolamine (20:3, Delta 8, 11, 14), EC 3.6.3.1
   ATP [cytosol] + H2O [cytosol] + 1-Dihomo-Linolenoylglycerophosphoethanolamine (20:3, Delta 8, 11, 14) [cytosol] → ADP [cytosol] + H+ [cytosol] + Pi [cytosol] + 1-Dihomo-Linolenoylglycerophosphoethanolamine (20:3, Delta 8, 11, 14) [extracellular]
   Genes: ATP11A or ATP11C
   Evidence: PMID 25947375 Closed in the default model.

3887. Transport of 1-Dihomo-Linolenoylglycerophosphoethanolamine (20:3, Delta 8, 11, 14), Vescicular, EC 3.6.3.44, 3.6.3.1
   1-Dihomo-Linolenoylglycerophosphoethanolamine (20:3, Delta 8, 11, 14) [extracellular] → 1-Dihomo-Linolenoylglycerophosphoethanolamine (20:3, Delta 8, 11, 14) [cytosol]
   Evidence: PMID 10856719 Closed in the default model.

3888. Transport of 1-Linoleoylglycerophosphoethanolamine (Delta 9, 12), EC 3.6.3.1
   ATP [cytosol] + H2O [cytosol] + 1-Linoleoylglycerophosphoethanolamine (Delta 9,12) [cytosol] → ADP [cytosol] + H+ [cytosol] + Pi [cytosol] + 1-Linoleoylglycerophosphoethanolamine (Delta 9,12) [extracellular]
   Genes: ATP11A or ATP11C
   Evidence: PMID 25947375 Closed in the default model.

3889. Transport of 1-Linoleoylglycerophosphoethanolamine (Delta 9, 12), Vescicular, EC 3.6.3.44, 3.6.3.1
   1-Linoleoylglycerophosphoethanolamine (Delta 9,12) [extracellular] → 1-Linoleoylglycerophosphoethanolamine (Delta 9,12) [cytosol]
   Evidence: PMID 10856719 Closed in the default model.

3890. Transport of 1-Palmitoylglycerophosphoethanolamine, EC 3.6.3.1
   ATP [cytosol] + H2O [cytosol] + 1-Palmitoylglycerophosphoethanolamine [cytosol] → ADP [cytosol] + H+ [cytosol] + Pi [cytosol] + 1-Palmitoylglycerophosphoethanolamine [extracellular]
   Genes: ATP11A or ATP11C
   Evidence: PMID 25947375 Closed in the default model.

3891. Transport of 1-Palmitoylglycerophosphoethanolamine, Vescicular, EC 3.6.3.1
   1-Palmitoylglycerophosphoethanolamine [extracellular] → 1-Palmitoylglycerophosphoethanolamine [cytosol]
   Evidence: PMID 10856719 Closed in the default model.

3892. Transport of 1-Oleoylglycerophosphoethanolamine (Delta 9), EC 3.6.3.1
   ATP [cytosol] + H2O [cytosol] + 1-Oleoylglycerophosphoethanolamine (Delta 9) [cytosol] → ADP [cytosol] + H+ [cytosol] + Pi [cytosol] + 1-Oleoylglycerophosphoethanolamine (Delta 9) [extracellular]
   Genes: ATP11A or ATP11C
   Evidence: PMID 25947375 Closed in the default model.

3893. Transport of 1-Oleoylglycerophosphoethanolamine (Delta 9), Vescicular, EC 3.6.3.1
   1-Oleoylglycerophosphoethanolamine (Delta 9) [extracellular] → 1-Oleoylglycerophosphoethanolamine (Delta 9) [cytosol]
   Evidence: PMID 10856719 Closed in the default model.

3894. Transport of 1-Palmitoylglycerophosphocholine, EC 3.6.3.44, 3.6.3.1
   ATP [cytosol] + H2O [cytosol] + 1-Palmitoylglycerophosphocholine [cytosol] → ADP [cytosol] + H+ [cytosol] + Pi [cytosol] + 1-Palmitoylglycerophosphocholine [extracellular]
   Genes: ABCB4 or ATP8B1 or ATP8B2 or ABCA1 or ATP10A
   Evidence: PMID 9070263, 11355874, 25947375 Closed in the default model.

3895. Transport of 1-Palmitoylglycerophosphocholine, Vescicular, EC 3.6.3.44, 3.6.3.1
   1-Palmitoylglycerophosphocholine [extracellular] → 1-Palmitoylglycerophosphocholine [cytosol]
   Evidence: PMID 10856719 Closed in the default model.

3896. Transport of 1-Stearoylglycerophosphoethanolamine, EC 3.6.3.1
   ATP [cytosol] + H2O [cytosol] + 1-Stearoylglycerophosphoethanolamine [cytosol] → ADP [cytosol] + H+ [cytosol] + Pi [cytosol] + 1-Stearoylglycerophosphoethanolamine [extracellular]
   Genes: ATP11A or ATP11C
   Evidence: PMID 25947375 Closed in the default model.

3897. Transport of 1-Stearoylglycerophosphoethanolamine, Vescicular, EC 3.6.3.1
   1-Stearoylglycerophosphoethanolamine [extracellular] → 1-Stearoylglycerophosphoethanolamine [cytosol]
   Evidence: PMID 10856719 Closed in the default model.

3898. Transport of Sphingomyelin (D18:0/24:1)
   Sm (D18:0/24:1), Sphingomyelin [cytosol] → Sm (D18:0/24:1), Sphingomyelin [extracellular] Closed in the default model.

3899. Transport of Sphingomyelin (D18:0/24:1) Vescicular Transport, EC 3.6.3.1
   Sm (D18:0/24:1), Sphingomyelin [extracellular] → Sm (D18:0/24:1), Sphingomyelin [cytosol]
   Evidence: PMID 11581500, 10856719 Closed in the default model.

3900. Transport of Sphingomyelin (D18:0/24:1), Active Transport, EC 3.6.3.44
   ATP [cytosol] + H2O [cytosol] + Sm (D18:0/24:1), Sphingomyelin [cytosol] → ADP [cytosol] + H+ [cytosol] + Pi [cytosol] + Sm (D18:0/24:1), Sphingomyelin [extracellular]
   Genes: ABCB1 or ABCC1 Closed in the default model.

3901. Transport of Sphingomyelin (D18:1/14:0)
   Sm (D18:1/14:0), Sphingomyelin [cytosol] → Sm (D18:1/14:0), Sphingomyelin [extracellular] Closed in the default model.

3902. Transport of Sphingomyelin (D18:1/14:0), Vescicular Transport, EC 3.6.3.1
   Sm (D18:1/14:0), Sphingomyelin [extracellular] → Sm (D18:1/14:0), Sphingomyelin [cytosol]
   Evidence: PMID 11581500, 10856719 Closed in the default model.

3903. Transport of Sphingomyelin (D18:1/14:0), Active Transport, EC 3.6.3.44
   ATP [cytosol] + H2O [cytosol] + Sm (D18:1/14:0), Sphingomyelin [cytosol] → ADP [cytosol] + H+ [cytosol] + Pi [cytosol] + Sm (D18:1/14:0), Sphingomyelin [extracellular]
   Genes: ABCB1 or ABCC1 Closed in the default model.

3904. Transport of Sphingomyelin (D18:1/15:0)
   Sm (D18:1/15:0), Sphingomyelin [cytosol] → Sm (D18:1/15:0), Sphingomyelin [extracellular] Closed in the default model.

3905. Transport of Sphingomyelin (D18:1/15:0), Vescicular Transport, EC 3.6.3.1
   Sm (D18:1/15:0), Sphingomyelin [extracellular] → Sm (D18:1/15:0), Sphingomyelin [cytosol]
   Evidence: PMID 11581500, 10856719 Closed in the default model.

3906. Transport of Sphingomyelin (D18:1/15:0), Active Transport, EC 3.6.3.44
   ATP [cytosol] + H2O [cytosol] + Sm (D18:1/15:0), Sphingomyelin [cytosol] → ADP [cytosol] + H+ [cytosol] + Pi [cytosol] + Sm (D18:1/15:0), Sphingomyelin [extracellular]
   Genes: ABCB1 or ABCC1 Closed in the default model.

3907. Transport of Sphingomyelin (D18:1/16:0)
   Sm (D18:1/16:0), Sphingomyelin [cytosol] → Sm (D18:1/16:0), Sphingomyelin [extracellular] Closed in the default model.

3908. Transport of Sphingomyelin (D18:1/16:0), Vescicular Transport, EC 3.6.3.1
   Sm (D18:1/16:0), Sphingomyelin [extracellular] → Sm (D18:1/16:0), Sphingomyelin [cytosol]
   Evidence: PMID 11581500, 10856719 Closed in the default model.

3909. Transport of Sphingomyelin (D18:1/16:0), Active Transport, EC 3.6.3.44
   ATP [cytosol] + H2O [cytosol] + Sm (D18:1/16:0), Sphingomyelin [cytosol] → ADP [cytosol] + H+ [cytosol] + Pi [cytosol] + Sm (D18:1/16:0), Sphingomyelin [extracellular]
   Genes: ABCB1 or ABCC1 Closed in the default model.

3910. Transport of Sphingomyelin (D18:1/16:1)
   Sm (D18:1/16:1), Sphingomyelin [cytosol] → Sm (D18:1/16:1), Sphingomyelin [extracellular] Closed in the default model.

3911. Transport of Sphingomyelin (D18:1/16:1), Vescicular Transport, EC 3.6.3.1
   Sm (D18:1/16:1), Sphingomyelin [extracellular] → Sm (D18:1/16:1), Sphingomyelin [cytosol]
   Evidence: PMID 11581500, 10856719 Closed in the default model.